Pantothenate and CoA biosynthesis in Alistipes senegalensis
Subsystem of 1288121.0 (lanl/friendlyNets), a genome-scale metabolic model of Alistipes senegalensis. It holds 12 reactions and 8 genes.
The model file names no subsystems; reactions are grouped by the subsystem or pathway that their identifiers have in BiGG, VMH, KEGG or MetaCyc, so a group may be only a fragment of its pathway.

1. ATP:pantothenate 4'-phosphotransferase (rxn12510_c0), EC 2.7.1.33
   PAN + ATP → ADP + H+ + 4-phosphopantothenate  (cytosol)
   Genes: UEA86715.1

2. (R)-4'-Phosphopantothenate:L-cysteine ligase (rxn09177_c0), EC 6.3.2.5
   CTP + L-Cysteine + 4-phosphopantothenate → (R)-4'-Phosphopantothenoyl-L-cysteine + PPi + CMP + 2 H+  (cytosol)
   Genes: UEA88453.1

3. N-[(R)-4'-Phosphopantothenoyl]-L-cysteine carboxy-lyase (rxn02341_c0), EC 4.1.1.36
   H+ + (R)-4'-Phosphopantothenoyl-L-cysteine → CO2 + Phosphopantetheine  (cytosol)
   Genes: UEA88453.1

4. ATP:pantetheine-4'-phosphate adenylyltransferase (rxn02175_c0), EC 2.7.7.3
   Phosphopantetheine + ATP → PPi + Dephospho-CoA  (cytosol)
   Genes: UEA88316.1

5. ATP:dephospho-CoA 3'-phosphotransferase (rxn00100_c0), EC 2.7.1.24
   Dephospho-CoA + ATP → ADP + CoA + H+  (cytosol)
   Genes: UEA88771.1

6. (R)-4'-Phosphopantothenate:L-cysteine ligase (rxn12512_c0), EC 6.3.2.5, 6.3.2.51
   ATP + L-Cysteine + 4-phosphopantothenate → PPi + AMP + 2 H+ + (R)-4'-Phosphopantothenoyl-L-cysteine  (cytosol)
   Genes: UEA88453.1

7. ATP:pantothenate 4'-phosphotransferase (rxn03047_c0), EC 2.7.1.33
   N-Pantothenoylcysteine + ATP → ADP + H+ + (R)-4'-Phosphopantothenoyl-L-cysteine  (cytosol)
   Genes: UEA86715.1

8. ATP:pantothenate 4'-phosphotransferase (rxn02128_c0), EC 2.7.1.33, 2.7.1.34
   Pantetheine + ATP → ADP + H+ + Phosphopantetheine  (cytosol)
   Genes: UEA86715.1

9. 2,3-Dihydroxy-3-methylbutanoate:NADP+ oxidoreductase (isomerizing) (rxn02186_c0), EC 1.1.1.86
   ALCTT + NADPH + H+ ⇌ NADP + 2,3-Dihydroxy-isovalerate  (cytosol)
   Genes: UEA86895.1

10. 2,3-Dihydroxy-3-methylbutanoate hydro-lyase (rxn00898_c0), EC 4.2.1.9
   2,3-Dihydroxy-isovalerate → 3-Methyl-2-oxobutanoate + H2O  (cytosol)
   Genes: UEA86898.1

11. 5,10-Methylenetetrahydrofolate:3-methyl-2-oxobutanoate hydroxymethyltransferase (rxn00912_c0), EC 2.1.2.11
   H2O + 3-Methyl-2-oxobutanoate + 5-10-Methylenetetrahydrofolate ⇌ 2-Dehydropantoate + Tetrahydrofolate  (cytosol)
   Genes: UEA86997.1 or UEA87660.1

12. CoA:apo-[acyl-carrier-protein] pantetheinephosphotransferase (rxn06023_c0), EC 2.7.8.-, 2.7.8.7
   CoA + apo-ACP → Adenosine 3-5-bisphosphate + ACP  (cytosol)